ROS detoxification in Escherichia coli p0305293 4
Subsystem of AGORA2 Escherichia coli p0305293 4, a genome-scale metabolic model of Escherichia coli p0305293 4, version 2.01. It holds 3 reactions and 6 genes.

1. Superoxide Dismutase, EC 1.15.1.1
   2 H+ + 2 superoxide => Hydrogen peroxide + O2  (cytosol)
   Genes: ECP03052934_RS23205 or ECP03052934_RS11215 or ECP03052934_RS11165

2. hydrogen peroxide reductase (thioredoxin), EC 1.11.1.7
   Hydrogen peroxide + Reduced thioredoxin => 2 H2O + Oxidized thioredoxin  (cytosol)
   Genes: ECP03052934_RS22535

3. Hydrogen-Peroxide:Hydrogen-Peroxide Oxidoreductase Ec:1.11.1.6
   2 Hydrogen peroxide => 2 H2O + O2  (cytosol)
   Genes: ECP03052934_RS11615 or ECP03052934_RS23475